Cardiolipin Biosynthesis CL(15:0/i-16:0/i-21:0/i-22:0) (SMP0223144, PW224837)

Organism: Homo sapiens
Category: Metabolic

Summary
Cardiolipin (CL) is an important component of the inner mitochondrial membrane where it constitutes about 20% of the total lipid composition. It is essential for the optimal function of numerous enzymes that are involved in mitochondrial energy metabolism (Wikipedia). Cardiolipin biosynthesis occurs mainly in the mitochondria, but there also exists an alternative synthesis route for CDP-diacylglycerol that takes place in the endoplasmic reticulum. This second route may supplement this pathway. All membrane-localized enzymes are coloured dark green in the image. First, dihydroxyacetone phosphate (or glycerone phosphate) from glycolysis is used by the cytosolic enzyme glycerol-3-phosphate dehydrogenase [NAD(+)] to synthesize sn-glycerol 3-phosphate. Second, the mitochondrial outer membrane enzyme glycerol-3-phosphate acyltransferase esterifies an acyl-group to the sn-1 position of sn-glycerol 3-phosphate to form 1-acyl-sn-glycerol 3-phosphate (lysophosphatidic acid or LPA). Third, the enzyme 1-acyl-sn-glycerol-3-phosphate acyltransferase converts LPA into phosphatidic acid (PA or 1,2-diacyl-sn-glycerol 3-phosphate) by esterifying an acyl-group to the sn-2 position of the glycerol backbone. PA is then transferred to the inner mitochondrial membrane to continue cardiolipin synthesis. Fourth, magnesium-dependent phosphatidate cytidylyltransferase catalyzes the conversion of PA into CDP-diacylglycerol. Fifth, CDP-diacylglycerol--glycerol-3-phosphate 3-phosphatidyltransferase synthesizes phosphatidylglycerophosphate (PGP). Sixth, phosphatidylglycerophosphatase and protein-tyrosine phosphatase dephosphorylates PGP to form phosphatidylglycerol (PG). Last, cardiolipin synthase catalyzes the synthesis of cardiolipin by transferring a phosphatidyl group from a second CDP-diacylglycerol to PG. It requires a divalent metal cation cofactor.

Reactions among these elements
1. Dihydroxyacetone phosphate + NADH => Glycerol 3-phosphate + NAD; catalysed by Glycerol-3-phosphate dehydrogenase [NAD(+)], cytoplasmic (GPD1)
2. CDP-DG(15:0/15:0) + Glycerol 3-phosphate => PGP(15:0/15:0) + Cytidine monophosphate; catalysed by CDP-diacylglycerol--glycerol-3-phosphate 3-phosphatidyltransferase, mitochondrial

Proteins
Glycerol-3-phosphate dehydrogenase [NAD(+)], cytoplasmic (GPD1, P21695); 1-Acyl-sn-glycerol-3-phosphate acyltransferase epsilon (AGPAT5, Q9NUQ2); Phosphatidate cytidylyltransferase 2 (CDS2, O95674); CDP-diacylglycerol--glycerol-3-phosphate 3-phosphatidyltransferase, mitochondrial (PGS1, Q32NB8); Phosphatidylglycerophosphatase and protein-tyrosine phosphatase 1 (PTPMT1, Q8WUK0); Cardiolipin synthase (CRLS1, Q9UJA2); Glycerol-3-phosphate acyltransferase

Genes in the diagram
GPAM

Metabolites
CDP-DG(15:0/15:0); Coenzyme A; Cytidine monophosphate; Cytidine triphosphate; Dihydroxyacetone phosphate; Glycerol 3-phosphate; Hydrogen Ion; LysoPA(15:0/0:0); NAD; NADH; Oleoyl-CoA; PA(15:0/15:0); PG(16:0/16:0); PGP(15:0/15:0); Phosphate; Pyrophosphate; Tetradecanoyl-CoA ; Water

References
PMID 16678169, PMID 21173190, PMID 22409430, PMID 18238778, PMID 24549054, PMID 7772607, PMID 14702039, PMID 17974005